# Inositol phosphate metabolism - Bacillus sp. ABP14
KEGG pathway baap00562
Organism: Bacillus sp. ABP14 (Prokaryotes > Bacteria > Bacilli > Bacillus)
Projected from a reference pathway through KEGG orthologs, so not all of it need apply to this organism.
Only part of this genome's gene assignments is listed here.
Class: Metabolism > Carbohydrate metabolism

## Reactions
1-Phosphatidyl-D-myo-inositol => Inositol 1-phosphate. 1-Phosphatidyl-D-myo-inositol + H2O <=> Inositol 1-phosphate + 1,2-Diacyl-sn-glycerol (R03332, EC 3.1.4.3). Catalysed by phospholipase C: BGI23_03495.
3-Oxopropanoate => Acetyl-CoA. 3-Oxopropanoate + CoA + NAD+ <=> Acetyl-CoA + CO2 + NADH + H+ (R00705, EC 1.2.1.18, 1.2.1.27). Catalysed by malonate-semialdehyde dehydrogenase (acetylating) / methylmalonate-semialdehyde dehydrogenase: BGI23_11300.
3-Oxopropanoate => Acetyl-CoA. 3-Oxopropanoate + CoA + NADP+ <=> Acetyl-CoA + CO2 + NADPH + H+ (R00706, EC 1.2.1.18). Catalysed by malonate-semialdehyde dehydrogenase (acetylating) / methylmalonate-semialdehyde dehydrogenase: BGI23_11300.
